beta-Alanine Metabolism (SMP0436347, PW465874)

Organism: Escherichia coli O157:H7 str. EC4115
Category: Metabolite Pathway / Metabolic
Propagated by homology from SMP0000915

Description
Beta-Alanine metabolism starts as a product of aspartate metabolism. Aspartate is decarboxylated by aspartate 1-decarboxylase, releasing carbon dioxide and beta-alanine. Beta-Alanine is then metabolized through a pantothenate synthease resulting in pantothenic acid. Pantothenic acid then undergoes phosphorylation through an ATP-driven pantothenate kinase, resulting in D-4-phosphopantothenate. Pantothenate, vitamin B5, is a precursor for synthesis of 4'-phosphopantetheine moiety of coenzyme A and acyl carrier protein. Plants and microorganisms can synthesize pantothenate de novo, but animals must obtain it from diet. Enzymes of beta-alanine metabolism are targets for anti-microbial drugs.

References
PMID 8837478, PMID 8202364, PMID 9278503, PMID 16738553